One subsystem of EMBL GEMs Shuttleworthia satelles DSM 14600, a genome-scale metabolic model of Shuttleworthia satelles DSM 14600: 3 reactions and 4 genes.
The model file names no subsystems; reactions are grouped by the subsystem or pathway that their identifiers have in BiGG, VMH, KEGG or MetaCyc, so a group may be only a fragment of its pathway.

1. Glutamine synthetase, EC 6.3.1.2
   ATP + L-Glutamate + Ammonium -> ADP + L-Glutamine + H+ + Phosphate  (cytosol)
   Genes: WP_045000847.1

2. Glutamate synthase (NADPH), EC 1.4.1.13
   2-Oxoglutarate + L-Glutamine + H+ + NADPH -> 2 L-Glutamate + NADP+  (cytosol)
   Genes: WP_006906332.1 and WP_083790721.1

3. Glutamate dehydrogenase (NADP), EC 1.4.1.4
   L-Glutamate + H2O + NADP+ <-> 2-Oxoglutarate + H+ + NADPH + Ammonium  (cytosol)
   Genes: WP_006905905.1

Genes: WP_045000847.1, WP_006905905.1, WP_006906332.1, WP_083790721.1

Subsystem: Glutamate metabolism